E. coli iJR904 (bioasp/meneco-pp): Reactions with no subsystem
Organism: an organism or community that the file does not name
10 reactions.

- H2O + NAD+ + Phenylacetaldehyde => 2 H+ + Phenylacetic acid + NADH in the cytosol. ALDD19x, no gene assigned.
- Protein disulfide isomerase II (oxidized) + 2 Reduced glutathione => Oxidized glutathione + Protein disulfide isomerase II (reduced) in the periplasm. DsbC:glutathione thiotransferase, no gene assigned.
- Fused thiol:disulfide interchange protein (oxidized) + Reduced thioredoxin => Fused thiol:disulfide interchange protein (reduced) + Oxidized thioredoxin in the cytosol. DsbD reductase, no gene assigned.
- Periplasmic disulfide isomerase/thiol-disulphide oxidase (oxidized) + 2 Reduced glutathione => Oxidized glutathione + Periplasmic disulfide isomerase/thiol-disulphide oxidase (reduced) in the periplasm. DsbG:glutathione thiotransferase, no gene assigned.
- Flavodoxin (oxidized) - obsolete + H+ + NADPH => NADP+ + Flavodoxin (reduced) - obsolete in the cytosol. Flavodoxin reductase (NADPH) (EC 1.19.1.1, 1.19.1.), no gene assigned.
- Glutaredoxin (oxidized) + 2 Reduced glutathione => Glutaredoxin (reduced) + Oxidized glutathione in the cytosol. Glutaredoxin reductase (EC 1.8.4.2), no gene assigned.
- 3-Oxododecanoyl-CoA + CoA => Decanoyl-CoA (n-C10:0CoA) + Acetyl-CoA in the cytosol. KAT5, no gene assigned.
- 3-Oxotetradecanoyl-CoA + CoA => Dodecanoyl-CoA (n-C12:0CoA) + Acetyl-CoA in the cytosol. KAT6, no gene assigned.
- Octadecenoyl-CoA (n-C18:1CoA) => Trans-Octadec-2-enoyl-CoA in the cytosol. ODECOAI, no gene assigned.
- Tetradecenoyl-CoA (n-C14:1CoA) => Trans-Tetradec-2-enoyl-CoA in the cytosol. TDECOAI, no gene assigned.